De Novo Triacylglycerol Biosynthesis TG(a-21:0/17:0/12:0) (SMP0038040, PW038944)

Organism: Homo sapiens
Category: Metabolic

Summary:
A triglyceride (TG, triacylglycerol, TAG, or triacylglyceride) is an ester derived from glycerol and three fatty acids. Triglycerides are the main constituents of body fat in humans and other animals, as well as vegetable fat. They are also present in the blood to enable the bidirectional transference of adipose fat and blood glucose from the liver, and are a major component of human skin oils. (Wikipedia) De novo biosynthesis of triglycerides is also known as the phosphatidic acid pathway, and it is mainly associated with the liver and adipose tissue. All membrane-localized enzymes are coloured dark green in the image. First, dihydroxyacetone phosphate (or glycerone phosphate) from glycolysis is used by the cytosolic enzyme glycerol-3-phosphate dehydrogenase [NAD(+)] to synthesize sn-glycerol 3-phosphate. Second, the mitochondrial outer membrane enzyme glycerol-3-phosphate acyltransferase esterifies an acyl-group to the sn-1 position of sn-glycerol 3-phosphate to form 1-acyl-sn-glycerol 3-phosphate (lysophosphatidic acid or LPA). The next three steps are localized to the endoplasmic reticulum membrane. The enzyme 1-acyl-sn-glycerol-3-phosphate acyltransferase converts LPA into phosphatidic acid (1,2-diacyl-sn-glycerol 3-phosphate) by esterifying an acyl-group to the sn-2 position of the glycerol backbone. Next, magnesium-dependent phosphatidate phosphatase catalyzes the conversion of phosphatidic acid into diacylglycerol. Last, the enzyme diacylglycerol O-acyltransferase synthesizes triacylglycerol from diacylglycerol and a fatty acyl-CoA.

Steps:
1. NADH + Dihydroxyacetone phosphate + Hydrogen Ion => NAD + Glycerol 3-phosphate; catalyst: Glycerol-3-phosphate dehydrogenase [NAD(+)], cytoplasmic (GPD1)
2. Anteisoheneicosanoyl-CoA + Glycerol 3-phosphate => Coenzyme A + LPA(a-21:0/0:0); catalyst: Glycerol-3-phosphate acyltransferase 1, mitochondrial (GPAM)
3. Heptadecanoyl-CoA + LPA(a-21:0/0:0) => Coenzyme A + PA(a-21:0/17:0); catalyst: 1-acyl-sn-glycerol-3-phosphate acyltransferase alpha (AGPAT1)
4. Water + PA(a-21:0/17:0) => DG(a-21:0/17:0/0:0) + Phosphate; catalyst: Phosphatidate phosphatase LPIN1 (LPIN1)
5. DG(a-21:0/17:0/0:0) + Lauroyl-CoA => TG(a-21:0/17:0/12:0) + Coenzyme A; catalyst: Diacylglycerol O-acyltransferase 1 (DGAT1)

Linked pathways:
Glycolysis via Dihydroxyacetone phosphate

Proteins:
Glycerol-3-phosphate acyltransferase 1, mitochondrial (GPAM, Q9HCL2); Glycerol-3-phosphate dehydrogenase [NAD(+)], cytoplasmic (GPD1, P21695); 1-acyl-sn-glycerol-3-phosphate acyltransferase alpha (AGPAT1, Q99943); Diacylglycerol O-acyltransferase 1 (DGAT1, O75907); Phosphatidate phosphatase LPIN1 (LPIN1, Q14693)

Metabolites:
Anteisoheneicosanoyl-CoA; Coenzyme A; DG(a-21:0/17:0/0:0); Dihydroxyacetone phosphate; Glycerol 3-phosphate; Heptadecanoyl-CoA; Hydrogen Ion; LPA(a-21:0/0:0); Lauroyl-CoA; NAD; NADH; PA(a-21:0/17:0); Phosphate; TG(a-21:0/17:0/12:0); Water

References:
PMID 18238778, PMID 21873652, PMID 16214399, PMID 8944226, PMID 24549054, PMID 7772607, PMID 14702039, PMID 17974005